Gut microbiome atlas model msp_1783: Aminoacyl-tRNA biosynthesis
Organism: Fusobacterium periodonticum (metagenomic species pangenome msp_1783)
18 reactions.
The model file names no subsystems; reactions are grouped by the subsystem or pathway that their identifiers have in BiGG, VMH, KEGG or MetaCyc, so a group may be only a fragment of its pathway.

1. L-Tyrosine:tRNA(Tyr) ligase (AMP-forming), EC 6.1.1.1
   ATP + H+ + L-Tyrosine + tRNA(Tyr) -> PPi + AMP + L-Tyrosyl-tRNA(Tyr)  (cytosol)

2. L-Alanine:tRNA(Ala) ligase (AMP-forming), EC 6.1.1.7
   ATP + L-Alanine + H+ + tRNA(Ala) -> PPi + AMP + L-Alanyl-tRNA  (cytosol)

3. L-Arginine:tRNA(Arg) ligase (AMP-forming), EC 6.1.1.19
   ATP + L-Arginine + H+ + tRNA(Arg) -> PPi + AMP + L-Arginyl-tRNA  (cytosol)

4. L-Asparagine:tRNA(Asn) ligase (AMP-forming), EC 6.1.1.22
   ATP + H+ + L-Asparagine + tRNA(Asn) -> PPi + AMP + Asn-tRNA(Asn)  (cytosol)

5. L-Cysteine:tRNA(Cys) ligase (AMP-forming), EC 6.1.1.16
   ATP + H+ + L-Cysteine + tRNA(Cys) -> PPi + AMP + L-Cysteinyl-tRNA(Cys)  (cytosol)

6. L-Glutamine:tRNA(Gln) ligase (AMP-forming), EC 6.1.1.18
   ATP + L-Glutamine + H+ + tRNA(Gln) -> PPi + AMP + Gln-tRNA(Gln)  (cytosol)

7. Glycine:tRNA(Gly) ligase (AMP-forming), EC 6.1.1.14
   ATP + Glycine + H+ + tRNA(Gly) -> PPi + AMP + Glycyl-tRNA(Gly)  (cytosol)

8. L-Histidine:tRNA(His) ligase (AMP-forming), EC 6.1.1.21
   ATP + H+ + L-Histidine + tRNA(His) -> PPi + AMP + L-Histidyl-tRNA(His)  (cytosol)

9. L-Isoleucine:tRNA(Ile) ligase (AMP-forming), EC 6.1.1.5
   ATP + H+ + L-Isoleucine + tRNA(Ile) -> PPi + AMP + L-Isoleucyl-tRNA(Ile)  (cytosol)

10. L-Leucine:tRNA(Leu) ligase (AMP-forming), EC 6.1.1.4
   ATP + H+ + L-Leucine + tRNA(Leu) -> PPi + AMP + L-Leucyl-tRNA  (cytosol)

11. L-Methionine:tRNAMet ligase (AMP-forming), EC 6.1.1.10
   ATP + L-Methionine + H+ + tRNA(Met) -> PPi + AMP + L-Methionyl-tRNA  (cytosol)

12. L-Phenylalanine:tRNA(Ala) ligase (AMP-forming), EC 6.1.1.20
   ATP + L-Phenylalanine + H+ + tRNA(Phe) -> PPi + AMP + L-Phenylalanyl-tRNA(Phe)  (cytosol)

13. L-Proline:tRNA(Pro) ligase (AMP-forming), EC 6.1.1.15
   ATP + H+ + L-Proline + tRNA(Pro) -> PPi + AMP + L-Prolyl-tRNA(Pro)  (cytosol)

14. L-Serine:tRNA(Ser) ligase (AMP-forming), EC 6.1.1.11
   ATP + L-Serine + tRNA(Ser) -> PPi + AMP + L-Seryl-tRNA(Ser)  (cytosol)

15. L-Threonine:tRNA(Thr) ligase (AMP-forming), EC 6.1.1.3
   ATP + L-Threonine + tRNA(Thr) -> PPi + AMP + L-Threonyl-tRNA(Thr)  (cytosol)

16. L-Tryptophan -tRNA(Trp) ligase (AMP-forming), EC 6.1.1.2
   ATP + L-Tryptophan + H+ + tRNA(Trp) -> PPi + AMP + L-Tryptophanyl-tRNA(Trp)  (cytosol)

17. L-Valine:tRNAVal ligase (AMP-forming), EC 6.1.1.9
   ATP + H+ + L-Valine + tRNA(Val) -> PPi + AMP + L-Valyl-tRNA(Val)  (cytosol)

18. L-Aspartate:tRNA(Asp) ligase (AMP-forming), EC 6.1.1.12, 6.1.1.23
   ATP + L-Aspartate + H+ + tRNA(Asp) -> PPi + AMP + L-Aspartyl-tRNA(Asp)  (cytosol)